Tryptophan metabolism in Gardnerella vaginalis
Subsystem of 2702.94 (emmamglass/Gardnerella_Pangenome), a genome-scale metabolic model of Gardnerella vaginalis. It holds 4 reactions and 3 genes.
The model file names no subsystems; reactions are grouped by the subsystem or pathway that their identifiers have in BiGG, VMH, KEGG or MetaCyc, so a group may be only a fragment of its pathway.
Gene identifiers with a prefix, such as vei:Veis_0353, appear to be sequence matches in KEGG and can belong to other species.

1. Indole Acetamide Hydrolase, EC 3.5.1.4
   Indole-3-acetamide + H2O → Indoleacetate + NH3  (cytosol)
   Genes: vei:Veis_0353 or lagg:B0E33_10030

2. Arylformamidase, EC 3.5.1.9
   N-Formylkynurenine + H2O ⇌ L-Kynurenine + Formate + H+  (cytosol)
   Genes: axo:NH44784_059091

3. Aryl-formylamine amidohydrolase, EC 3.5.1.9
   5-Hydroxy-N-formylkynurenine + H2O ⇌ 5-Hydroxykynurenine + Formate + H+  (cytosol)
   Genes: axo:NH44784_059091

4. N-Formylanthranilate amidohydrolase, EC 3.5.1.9
   Formylanthranilate + H2O ⇌ Formate + H+ + Anthranilate  (cytosol)
   Genes: axo:NH44784_059091